AGORA2 Streptococcus thermophilus CNRZ1066: Cell wall biosynthesis
Organism: Streptococcus thermophilus CNRZ1066
60 reactions and 35 genes.

1. R07384 (CDPEAS)
   CMP + 2 H+ + Plasmenylethanolamine <-> 1-Alkenyl-2-acylglycerol + CDP-ethanolamine(1-)  (cytosol)
   Genes: STR_RS07965 or WP_011227524.1

2. CDP-glycerol polyglycerophosphate glycerophosphotransferase (CDPGLYCGPT)
   N-Acetyl-beta-D-mannosaminyl-1,4-N-acetyl-D- glucosaminyldiphosphoundecaprenol + 45 CDPglycerol <-> 45 CMP + 45 H+ + Prenol-45n teichoic acid  (cytosol)

3. D-alanine-polyphosphoribitol ligase (ALAPGPL)
   45 D-alanine + 45 ATP + Prenol-45n teichoic acid -> 45 AMP + 45 H2O + 45 Diphosphate + Prenol-45n teichoic acid-alanine substituted  (cytosol)
   Genes: STR_RS03870 and STR_RS03855 and (STR_RS03865 or dltC) and STR_RS03860

4. Teichoic acid D-alanine substituted export (TECAAE)
   Peptidoglycan polymer (n-1 subunits) + Prenol-45n teichoic acid-alanine substituted <-> glycerol teichoic acid (n=45), linked, D-ala substituted + Undecaprenyl phosphate  (cytosol)

5. UDP-N-acetylglucosamine:undecaprenylphosphate N-acetylglucosamine -1-phosphate transferase (ACGAMT), EC 2.7.8.33
   UDP-N-acetyl-alpha-D-glucosamine(2-) + Undecaprenyl phosphate -> UMP + Undecaprenyl diphospho N-acetyl-glucosamine  (cytosol)
   Genes: STR_RS01020

6. Minor teichoic acid synthesis (n=30) (TECA4S)
   H2O + 30 UDP-N-acetyl-D-galactosamine(2-) + 30 UDPglucose <-> minor teichoic acid (acetylgalactosamine glucose phosphate, n=30) + 30 UDP + 30 UMP  (cytosol)

7. phospho-N-acetylmuramoyl-pentapeptide-transferase (gamma-glutamate) (PAPPT2), EC 2.7.8.13
   UDP-N-acetylmuramoyl-L-alanyl-gamma-D-glutamyl-L-lysyl-D-alanyl-D-alanine + Undecaprenyl phosphate -> Undecaprenyl-diphospho-N-acetylmuramoyl-L-alanyl-gamma-D-glutamyl-L-lysyl-D-alanyl-D-alanine + UMP  (cytosol)
   Genes: WP_011227524.1 or STR_RS07965

8. UDP-N-acetylglucosamine-N-acetylmuramyl-(pentapeptide)pyrophosphoryl-undecaprenol N-acetylglucosamine transferase (UAGPT2), EC 2.4.1.227
   Undecaprenyl-diphospho-N-acetylmuramoyl-L-alanyl-gamma-D-glutamyl-L-lysyl-D-alanyl-D-alanine + UDP-N-acetyl-alpha-D-glucosamine(2-) -> H+ + Undecaprenyl-diphospho-N-acetylmuramoyl-(N-acetylglucosamine)-L-alanyl-gamma-D-glutamyl-L-lysyl-D-alanyl-D-alanine + UDP  (cytosol)
   Genes: STR_RS03715 or H0506_RS03655

9. glutamine synthetase (uaaGgla) (GLNSP2), EC 6.3.1.2
   ATP + Ammonium + Undecaprenyl-diphospho-N-acetylmuramoyl-(N-acetylglucosamine)-L-alanyl-gamma-D-glutamyl-L-lysyl-D-alanyl-D-alanine -> ADP + H+ + phosphate + Undecaprenyl-diphospho-N-acetylmuramoyl-(N-acetylglucosamine)-L-alanyl-D-isoglutaminyl-L-lysyl-D-alanyl-D-alanine  (cytosol)
   Genes: STR_RS08325

10. phospho-N-acetylmuramoyl-pentapeptide-transferase (meso-2,6-diaminopimelate) (PAPPT3), EC 2.7.8.13
   Undecaprenyl phosphate + UDP-N-acetylmuramoyl-L-alanyl-D-glutamyl-meso-2,6-diaminopimeloyl-D-alanyl-D-alanine -> Undecaprenyl-diphospho-N-acetylmuramoyl-L-alanyl-D-glutamyl-meso-2,6-diaminopimeloyl-D-alanyl-D-alanine + UMP  (cytosol)
   Genes: STR_RS07965 or WP_011227524.1

11. UDP-N-acetylglucosamine-N-acetylmuramyl-(pentapeptide)pyrophosphoryl-undecaprenol N-acetylglucosamine transferase (UAGPT3), EC 2.4.1.227
   UDP-N-acetyl-alpha-D-glucosamine(2-) + Undecaprenyl-diphospho-N-acetylmuramoyl-L-alanyl-D-glutamyl-meso-2,6-diaminopimeloyl-D-alanyl-D-alanine -> H+ + Undecaprenyl-diphospho-N-acetylmuramoyl-(N-acetylglucosamine)-L-ala-D-glu-meso-2,6-diaminopimeloyl-D-ala-D-ala + UDP  (cytosol)
   Genes: STR_RS03715 or H0506_RS03655

12. glutamine synthetase (uaagmda) (GLNSP3), EC 6.3.1.2
   ATP + Ammonium + Undecaprenyl-diphospho-N-acetylmuramoyl-(N-acetylglucosamine)-L-ala-D-glu-meso-2,6-diaminopimeloyl-D-ala-D-ala -> ADP + H+ + phosphate + Undecaprenyl-diphospho-N-acetylmuramoyl-(N-acetylglucosamine)-L-alanyl-D-glutaminyl-meso-2,6-diaminopimeloyl-D-alanyl-D-alanine  (cytosol)
   Genes: STR_RS08325

13. Peptidoglycan subunit synthesis (PEPGLY)
   Peptidoglycan polymer (n-1 subunits) + H+ + Undecaprenyl-diphospho-N-acetylmuramoyl-(N-acetylglucosamine)-L-ala-D-glu-meso-2,6-diaminopimeloyl-D-ala-D-ala -> Peptidoglycan polymer (n subunits) + CO2 + Undecaprenyl diphosphate  (cytosol)
   Genes: STR_RS08775 or STR_RS01320 or STR_RS01245

14. undecaprenyl-diphosphatase (UDCPDP), EC 3.6.1.27
   H2O + Undecaprenyl diphosphate -> H+ + phosphate + Undecaprenyl phosphate  (cytosol)
   Genes: STR_RS01010 or WP_041826950.1

15. Teichoic acid glucose substituted export (TECAGE)
   Peptidoglycan polymer (n-1 subunits) + Prenol-45n teichoic acid-glucose substituted <-> glycerol teichoic acid (n=45), linked, glucose substituted + Undecaprenyl phosphate  (cytosol)

16. Teichoic acid unsubstituted export (TECAUE)
   Peptidoglycan polymer (n-1 subunits) + Prenol-45n teichoic acid <-> glycerol teichoic acid (n=45), linked, unsubstituted + Undecaprenyl phosphate  (cytosol)

17. Polyglycerol-phosphate alpha-glucosyltransferase (PGPGT)
   Prenol-45n teichoic acid + 45 UDPglucose <-> 45 H+ + Prenol-45n teichoic acid-glucose substituted + 45 UDP  (cytosol)

18. Ethanolamine ammonia-lyase (ETHAAL), EC 4.3.1.7
   Ethanolamine -> Acetaldehyde + Ammonium  (cytosol)
   Genes: purB or STR_RS06355 or STR_RS00315 or WP_011227362.1

19. glucosamine-1-phosphate N-acetyltransferase (G1PACT), EC 2.3.1.157
   Acetyl-CoA + D-Glucosamine 1-phosphate -> N-Acetyl-D-glucosamine 1-phosphate + CoA + H+  (cytosol)
   Genes: 299768.6.566_5_4.peg

20. glutamine synthetase (uaaAgld) (GLNSP1), EC 6.3.1.2
   ATP + Ammonium + Undecaprenyl-diphospho-N-acetylmuramoyl-(N-acetylglucosamine)-L-alanyl-D-glutamyl-L-lysyl-D-alanyl-D-alanine -> ADP + H+ + phosphate + Undecaprenyl-diphospho-N-acetylmuramoyl-(N-acetylglucosamine)-L-alanyl-D-glutaminyl-L-lysyl-D-alanyl-D-alanine  (cytosol)
   Genes: STR_RS08325

21. Hexadecanoyl(palmitoyl)-glycerol-3-phosphate O-acyltransferase (HDG3PACT)
   Glycerol 3-phosphate + fa6coa,Iso-C16:0 CoA Isohexadecanoyl-CoA <-> 1-hexadecanoyl-sn-glycerol 3-phosphate + CoA  (cytosol)
   Genes: plsY or (STR_RS02995 and STR_RS00235)

22. isoheptadecanoyl-UDP-glucosyltransferase (monoglucosyl) (IHDUDPMG)
   1,2-Diisoheptadecanoyl-sn-glycerol + UDPglucose <-> H+ + Monoglucosyl-1,2 diisoheptadecanoylglycerol + UDP  (cytosol)

23. isoheptadecanoyl-UDP-glucosyltransferase (diglucosyl) (IHDUDPG)
   Monoglucosyl-1,2 diisoheptadecanoylglycerol + UDPglucose <-> Diglucosyl-1,2 diisoheptadecanoylglycerol + H+ + UDP  (cytosol)

24. isoheptadecanoyl-lipoteichoic acid synthesis (n=24), linked, unsubstituted (TECA1SI17), EC 2.7.8.12
   24 CDPglycerol + Diglucosyl-1,2 diisoheptadecanoylglycerol <-> 24 CMP + 24 H+ + Isoheptadecanoyllipoteichoic acid (n=24), linked, unsubstituted  (cytosol)

25. Isoheptadecanoyl-lipoteichoic acid synthesis n=24 linked glucose substituted (TECA2SI17)
   Isoheptadecanoyllipoteichoic acid (n=24), linked, unsubstituted + 24 UDPglucose <-> 24 H+ + Isoheptadecanoyllipoteichoic acid (n=24), linked, glucose substituted + 24 UDP  (cytosol)

26. Isoheptadecanoyl-lipoteichoic acid synthesis n=24 unlinked D-alanine substituted (TECA3SI17)
   24 D-alanine + 24 ATP + Isoheptadecanoyllipoteichoic acid (n=24), linked, unsubstituted -> 24 AMP + 24 H2O + Isoheptadecanoyllipoteichoic acid (n=24), linked, D-alanine substituted + 24 Diphosphate  (cytosol)
   Genes: STR_RS03870

27. isoheptadecanoyl-lipoteichoic acid synthesis (n=24), linked, N-acetylglucosamine substituted (TECA5SI17), EC 2.7.8.-
   Isoheptadecanoyllipoteichoic acid (n=24), linked, unsubstituted + 24 UDP-N-acetyl-alpha-D-glucosamine(2-) <-> 24 H+ + Isoheptadecanoyllipoteichoic acid (n=24), linked, N-acetyl-D-glucosamine + 24 UDP  (cytosol)
   Genes: STR_RS01020

28. phosphoglucosamine mutase (PGAMT), EC 5.4.2.10
   D-Glucosamine 1-phosphate <-> D-Glucosamine 6-phosphate  (cytosol)
   Genes: 299768.6.1239_3.peg

29. Stearoyl-glycerol-3-phosphate O-acyltransferase (SGAT)
   Glycerol 3-phosphate + Stearoyl-CoA (n-C18:0CoA) -> 1-octadecanoyl-sn-glycerol 3-phosphate + CoA  (cytosol)
   Genes: plsY or (STR_RS00235 and STR_RS02995)

30. Stearoyl-UDP-glucosyltransferase monoglucosyl (SUDPMGT)
   1,2-Diacyl-sn-glycerol (dioctadecanoyl, n-C18:0) + UDPglucose -> H+ + Monoglucosyl-1,2 distearoylglycerol + UDP  (cytosol)

31. Stearoyl-UDP-glucosyltransferase diglucosyl (SUDPDGT)
   Monoglucosyl-1,2 distearoylglycerol + UDPglucose -> Diglucosyl-1,2 distearoylglycerol + H+ + UDP  (cytosol)

32. stearoyl-lipoteichoic acid synthesis (n=24), linked, unsubstituted (TECA1S180), EC 2.7.8.12
   24 CDPglycerol + Diglucosyl-1,2 distearoylglycerol <-> 24 CMP + 24 H+ + Stearoyllipoteichoic acid (n=24), linked, unsubstituted  (cytosol)

33. Stearoyl-lipoteichoic acsd synthesis n=24 linked glucose substituted (TECA2S180)
   Stearoyllipoteichoic acid (n=24), linked, unsubstituted + 24 UDPglucose <-> 24 H+ + Stearoyllipoteichoic acid (n=24), linked, glucose substituted + 24 UDP  (cytosol)

34. Stearoyl-lipoteichoic acid synthesis n=24 unlinked D-alanine substituted (TECA3S180)
   24 D-alanine + 24 ATP + Stearoyllipoteichoic acid (n=24), linked, unsubstituted -> 24 AMP + 24 H2O + 24 Diphosphate + Stearoyllipoteichoic acid (n=24), linked, D-alanine substituted  (cytosol)
   Genes: STR_RS03870

35. stearoyl-lipoteichoic acid synthesis (n=24), linked, N-acetylglucosamine substituted (TECA5S180), EC 2.7.8.-
   Stearoyllipoteichoic acid (n=24), linked, unsubstituted + 24 UDP-N-acetyl-alpha-D-glucosamine(2-) <-> 24 H+ + Stearoyllipoteichoic acid (n=24), linked, N-acetyl-D-glucosamine + 24 UDP  (cytosol)
   Genes: STR_RS01020

36. Tetradecanoyl-CoA(myristoyl)-glycerol-3-phosphate O-acyltransferase (TDG3PACT)
   Glycerol 3-phosphate + Tetradecanoyl-CoA (n-C14:0CoA) <-> 1-tetradecanoyl-sn-glycerol 3-phosphate + CoA  (cytosol)
   Genes: plsY or (STR_RS02995 and STR_RS00235)

37. DTDP-4-Dehydrorhamnose 3, 5-Epimerase (TDPDRE), EC 5.1.3.13
   dTDP-4-dehydro-6-deoxy-alpha-D-glucose(2-) -> dTDP-4-dehydro-6-deoxy-L-mannose(2-)  (cytosol)
   Genes: STR_RS05880 or H0506_RS05710

38. anteisoheptadecanoyl-lipoteichoic acid synthesis (n=24), linked, unsubstituted (TECA1SAI17), EC 2.7.8.12
   24 CDPglycerol + Diglucosyl-1,2 dianteisoheptadecanoylglycerol <-> Anteisoheptadecanoyllipoteichoic acid (n=24), linked, unsubstituted + 24 CMP + 24 H+  (cytosol)

39. Anteisoheptadecanoyl-lipoteichoic acid synthesis n=24 linked glucose substituted (TECA2SAI17)
   Anteisoheptadecanoyllipoteichoic acid (n=24), linked, unsubstituted + 24 UDPglucose <-> Anteisoheptadecanoyllipoteichoic acid (n=24), linked, glucose substituted + 24 H+ + 24 UDP  (cytosol)

40. Anteisoheptadecanoyl-lipoteichoic acid synthesis n=24 unlinked D-alanine substituted (TECA3SAI17)
   Anteisoheptadecanoyllipoteichoic acid (n=24), linked, unsubstituted + 24 D-alanine + 24 ATP -> Anteisoheptadecanoyllipoteichoic acid (n=24), linked, D-alanine substituted + 24 AMP + 24 H2O + 24 Diphosphate  (cytosol)
   Genes: STR_RS03870

41. anteisoheptadecanoyl-lipoteichoic acid synthesis (n=24), linked, N-acetylglucosamine substituted (TECA5SAI17), EC 2.7.8.-
   Anteisoheptadecanoyllipoteichoic acid (n=24), linked, unsubstituted + 24 UDP-N-acetyl-alpha-D-glucosamine(2-) <-> Anteisoheptadecanoyllipoteichoic acid (n=24), linked, N-acetyl-D-glucosamine + 24 H+ + 24 UDP  (cytosol)
   Genes: STR_RS01020

42. Myristoyl-lipoteichoic acid synthesis n=24 unlinked D-alanine substituted (TECA3S140)
   24 D-alanine + 24 ATP + Myristoyllipoteichoic acid (n=24), linked, unsubstituted -> 24 AMP + 24 H2O + Myristoyllipoteichoic acid (n=24), linked, D-alanine substituted + 24 Diphosphate  (cytosol)
   Genes: STR_RS03870

43. Palmitoyl-lipoteichoic acid synthesis n=24 unlinked D-alanine substituted (TECA3S160)
   24 D-alanine + 24 ATP + Palmitoyllipoteichoic acid (n=24), linked, unsubstituted -> 24 AMP + 24 H2O + Palmitoyllipoteichoic acid (n=24), linked, D-alanine substituted + 24 Diphosphate  (cytosol)
   Genes: STR_RS03870

44. Anteisopentadecanoyl-lipoteichoic acid synthesis n=24 unlinked D-alanine substituted (TECA3SAI15)
   Anteisopentadecanoyllipoteichoic acid (n=24), linked, unsubstituted + 24 D-alanine + 24 ATP -> Anteisopentadecanoyllipoteichoic acid (n=24), linked, D-alanine substituted + 24 AMP + 24 H2O + 24 Diphosphate  (cytosol)
   Genes: STR_RS03870

45. Isotetradecanoyl-lipoteichoic acid synthesis n=24 unlinked D-alanine substituted (TECA3SI14)
   24 D-alanine + 24 ATP + Isotetradecanoyllipoteichoic acid (n=24), linked, unsubstituted -> 24 AMP + 24 H2O + Isotetradecanoyllipoteichoic acid (n=24), linked, D-alanine substituted + 24 Diphosphate  (cytosol)
   Genes: STR_RS03870

46. Isopentadecanoyl-lipoteichoic acid synthesis n=24 unlinked D-alanine substituted (TECA3SI15)
   24 D-alanine + 24 ATP + Isopentadecanoyllipoteichoic acid (n=24), linked, unsubstituted -> 24 AMP + 24 H2O + Isopentadecanoyllipoteichoic acid (n=24), linked, D-alanine substituted + 24 Diphosphate  (cytosol)
   Genes: STR_RS03870

47. Isohexadecanoyl-lipoteichoic acid synthesis n=24 unlinked D-alanine substituted (TECA3SI16)
   24 D-alanine + 24 ATP + Isohexadecanoyllipoteichoic acid (n=24), linked, unsubstituted -> 24 AMP + 24 H2O + Isohexadecanoyllipoteichoic acid (n=24), linked, D-alanine substituted + 24 Diphosphate  (cytosol)
   Genes: STR_RS03870

48. myristoyl-lipoteichoic acid synthesis (n=24), linked, N-acetylglucosamine substituted (TECA5S140), EC 2.7.8.-
   Myristoyllipoteichoic acid (n=24), linked, unsubstituted + 24 UDP-N-acetyl-alpha-D-glucosamine(2-) <-> 24 H+ + Myristoyllipoteichoic acid (n=24), linked, N-acetyl-D-glucosamine + 24 UDP  (cytosol)
   Genes: STR_RS01020

49. palmitoyl-lipoteichoic acid synthesis (n=24), linked, N-acetylglucosamine substituted (TECA5S160), EC 2.7.8.-
   Palmitoyllipoteichoic acid (n=24), linked, unsubstituted + 24 UDP-N-acetyl-alpha-D-glucosamine(2-) <-> 24 H+ + Palmitoyllipoteichoic acid (n=24), linked, N-acetyl-D-glucosamine + 24 UDP  (cytosol)
   Genes: STR_RS01020

50. anteisopentadecanoyl-lipoteichoic acid synthesis (n=24), linked, N-acetylglucosamine substituted (TECA5SAI15), EC 2.7.8.-
   Anteisopentadecanoyllipoteichoic acid (n=24), linked, unsubstituted + 24 UDP-N-acetyl-alpha-D-glucosamine(2-) <-> Anteisopentadecanoyllipoteichoic acid (n=24), linked, N-acetyl-D-glucosamine + 24 H+ + 24 UDP  (cytosol)
   Genes: STR_RS01020

51. isotetradecanoyl-lipoteichoic acid synthesis (n=24), linked, N-acetylglucosamine substituted (TECA5SI14), EC 2.7.8.-
   Isotetradecanoyllipoteichoic acid (n=24), linked, unsubstituted + 24 UDP-N-acetyl-alpha-D-glucosamine(2-) <-> 24 H+ + Isotetradecanoyllipoteichoic acid (n=24), linked, N-acetyl-D-glucosamine + 24 UDP  (cytosol)
   Genes: STR_RS01020

52. isopentadecanoyl-lipoteichoic acid synthesis (n=24), linked, N-acetylglucosamine substituted (TECA5SI15), EC 2.7.8.-
   Isopentadecanoyllipoteichoic acid (n=24), linked, unsubstituted + 24 UDP-N-acetyl-alpha-D-glucosamine(2-) <-> 24 H+ + Isopentadecanoyllipoteichoic acid (n=24), linked, N-acetyl-D-glucosamine + 24 UDP  (cytosol)
   Genes: STR_RS01020

53. isohexadecanoyl-lipoteichoic acid synthesis (n=24), linked, N-acetylglucosamine substituted (TECA5SI16), EC 2.7.8.-
   Isohexadecanoyllipoteichoic acid (n=24), linked, unsubstituted + 24 UDP-N-acetyl-alpha-D-glucosamine(2-) <-> 24 H+ + Isohexadecanoyllipoteichoic acid (n=24), linked, N-acetyl-D-glucosamine + 24 UDP  (cytosol)
   Genes: STR_RS01020

54. UDP-N-acetylenolpyruvoylglucosamine reductase (UAPGR), EC 1.1.1.158
   H+ + NADPH + UDP-N-acetyl-3-O-(1-carboxyvinyl)-D-glucosamine -> NADP+ + UDP-N-acetylmuramate  (cytosol)
   Genes: STR_RS07205 or murB

55. UDP-N-acetylmuramoyl-L-alanine synthetase (UAMAS), EC 6.3.2.8
   L-alanine + ATP + UDP-N-acetylmuramate -> ADP + H+ + phosphate + UDP-N-acetylmuramoyl-L-alanine  (cytosol)
   Genes: STR_RS01365

56. UDP-N-acetylmuramoyl-L-alanyl-D-glutamate synthetase (UAMAGS), EC 6.3.2.9
   ATP + D-Glutamate + UDP-N-acetylmuramoyl-L-alanine -> ADP + H+ + phosphate + UDP-N-acetylmuramoyl-L-alanyl-D-glutamate  (cytosol)
   Genes: murD or STR_RS03710

57. UDP-N-acetylmuramoyl-L-alanyl-D-glutamate:L-lysine ligase (AMAGLL)
   ATP + L-lysine + UDP-N-acetylmuramoyl-L-alanyl-D-glutamate <-> ADP + H+ + phosphate + UDP-N-acetylmuramoyl-L-alanyl-alpha-D-glutamyl-L-lysine  (cytosol)
   Genes: STR_RS08615 or H0506_RS08385

58. UDP-N-acetylmuramoyl-L-alanyl-D-glutamyl-meso-2,6-diaminopimelate synthetase (UAAGDS), EC 6.3.2.13
   meso-2,6-Diaminoheptanedioate + ATP + UDP-N-acetylmuramoyl-L-alanyl-D-glutamate -> ADP + H+ + phosphate + UDP-N-acetylmuramoyl-L-alanyl-D-gamma-glutamyl-meso-2,6-diaminopimelate  (cytosol)

59. UDP-N-acetylmuramoyl-L-alanyl-D-glutamyl-meso-2,6-diaminopimeloyl-D-alanyl-D-alanine synthetase (UGMDDS), EC 6.3.2.15
   D-Alanyl-D-alanine + ATP + UDP-N-acetylmuramoyl-L-alanyl-D-gamma-glutamyl-meso-2,6-diaminopimelate -> ADP + H+ + phosphate + UDP-N-acetylmuramoyl-L-alanyl-D-glutamyl-meso-2,6-diaminopimeloyl-D-alanyl-D-alanine  (cytosol)

60. Undecaprenyl diphosphate synthase (UDCPDPS), EC 2.5.1.31
   Farnesyl diphosphate + 8 Isopentenyl diphosphate -> 8 Diphosphate + Undecaprenyl diphosphate  (cytosol)
   Genes: STR_RS01175